bin53.mdl (vicru93/Community-scale-metabolic-modelling-in-AD): genome-scale metabolic model of an organism or community that the file does not name
File bin53.mdl.xml in the GitHub repository vicru93/Community-scale-metabolic-modelling-in-AD.

The model has 990 reactions, 978 metabolites and 1210 genes. Metabolites by compartment: cytosol 902, extracellular space 76.
The model file names no subsystems; reactions are grouped by the subsystem or pathway that their identifiers have in BiGG, VMH, KEGG or MetaCyc, so a group may be only a fragment of its pathway.

Subsystems (reactions, genes):
- Reactions with no subsystem: 120, 278
- Exchange and demand reactions: 78, 0
- Purine metabolism: 57, 61
- Fatty acid biosynthesis: 39, 32
- Pyrimidine metabolism: 35, 53
- Glycerophospholipid metabolism: 34, 14
- Transport: 29, 45
- Glycine, serine and threonine metabolism: 23, 47
- Arginine and proline metabolism: 20, 40
- Folate biosynthesis: 19, 30
- Glycolysis / Gluconeogenesis: 19, 60
- Phenylalanine, tyrosine and tryptophan biosynthesis: 19, 30
- Transport, extracellular: 19, 13
- Galactose metabolism: 17, 42
- Histidine metabolism: 15, 26
- Nicotinate and nicotinamide metabolism: 15, 24
- Porphyrin and chlorophyll metabolism: 15, 4
- Pentose and glucuronate interconversions: 14, 33
- Alanine, aspartate and glutamate metabolism: 14, 61
- Valine, leucine and isoleucine biosynthesis: 14, 24
- Cysteine and methionine metabolism: 13, 26
- Fructose and mannose metabolism: 13, 22
- Lysine biosynthesis: 13, 17
- Valine, leucine and isoleucine degradation: 12, 15
- Pantothenate and CoA biosynthesis: 12, 16
- Lipopolysaccharide biosynthesis: 12, 12
- Starch and sucrose metabolism: 11, 33
- Ubiquinone and other terpenoid-quinone biosynthesis: 11, 19
- Alternate Carbon Metabolism: 10, 44
- One carbon pool by folate: 10, 15
- Terpenoid backbone biosynthesis: 9, 10
- Fatty Acid Degradation: 9, 3
- Transport, Inner Membrane: 9, 13
- Pentose phosphate pathway: 9, 21
- Vitamin B6 metabolism: 8, 14
- Citrate cycle (TCA cycle): 8, 21
- Inorganic Ion Transport and Metabolism: 8, 9
- Propanoate metabolism: 8, 21
- Amino sugar and nucleotide sugar metabolism: 8, 19
- Cofactor and Prosthetic Group Biosynthesis: 7, 8
- Cell Envelope Biosynthesis: 7, 5
- Transport, Outer Membrane Porin: 7, 9
- biotin biosynthesis I: 7, 8
- Peptidoglycan biosynthesis: 6, 9
- Streptomycin biosynthesis: 6, 26
- Riboflavin metabolism: 6, 6
- Nitrogen metabolism: 6, 8
- Fatty acid elongation: 6, 1
- Pyruvate metabolism: 6, 13
- superpathway of chorismate metabolism: 5, 5
- Oxidative Phosphorylation: 5, 10
- Glyoxylate and dicarboxylate metabolism: 5, 10
- Methane metabolism: 4, 11
- Murein Recycling: 3, 6
- D-Glutamine and D-glutamate metabolism: 3, 6
- Glutathione metabolism: 3, 9
- D-Alanine metabolism: 3, 3
- beta-Alanine metabolism: 3, 10
- Amino Acid Metabolism: 2, 4
- Cysteine Metabolism: 2, 6
- Taurine and hypotaurine metabolism: 2, 4
- Phenylalanine metabolism: 2, 11
- Carbon fixation in photosynthetic organisms: 2, 10
- Lipoic acid metabolism: 2, 4
- Murein Biosynthesis: 2, 2
- Biotin metabolism: 2, 1
- Lysine degradation: 2, 4
- Citric Acid Cycle: 2, 2
- Tryptophan metabolism: 2, 6
- Butanoate metabolism: 2, 12
- Thiamine metabolism: 2, 8
- Transport, Mitochondrial: 2, 2
- aerobic respiration I (cytochrome c): 2, 4
- long-chain fatty acid activation: 2, 10
- Glycerolipid metabolism: 2, 8
- Nucleotide Salvage Pathway: 2, 2
- D-arabinose degradation II: 1, 2
- 2-deoxy-D-glucose 6-phosphate degradation: 1, 1
- Transport, Peroxisomal: 1, 2
- Transport, periplasmatic: 1, 2
- Selenoamino acid metabolism: 1, 4
- Cyanoamino acid metabolism: 1, 1
- Inositol phosphate metabolism: 1, 2
- Purine and Pyrimidine Biosynthesis: 1, 2
- superoxide radicals degradation: 1, 2
- Transport, Vacuolar: 1, 2
- Respiration: 1, 4
- rubber biosynthesis: 1, 2
- heterolactic fermentation: 1, 2
- Tyrosine metabolism: 1, 2
- Methionine Metabolism: 1, 2
- acetoin degradation: 1, 1
- Sulfur metabolism: 1, 1
- hydrogen oxidation III (anaerobic, NADP): 1, 1
- Transport, Nuclear: 1, 2
- Carbon fixation pathways in prokaryotes: 1, 2
- Caprolactam degradation: 1, 2
- trehalose biosynthesis I: 1, 1
- Nucleotide Metabolism: 1, 4
- Aminobenzoate degradation: 1, 5
- 9-decynoate biosynthesis: 1, 2
- Cofactor and Prosthetic Group Metabolism: 1, 2
- sedoheptulose bisphosphate bypass: 1, 4
- pentose phosphate pathway (oxidative branch) I: 1, 4
- Fatty acid activation: 1, 10
- Sphingolipid metabolism: 1, 2
- pyruvate fermentation to acetate and lactate I: 1, 13
- superpathway of branched chain amino acid biosynthesis: 1, 2
- ATP biosynthesis: 1, 18
- superpathway of fucose and rhamnose degradation: 1, 4
- lipoate biosynthesis and incorporation III (Bacillus): 1, 2
- Entner-Doudoroff pathway III (semi-phosphorylative): 1, 6
- thioredoxin pathway: 1, 2
- glycogen degradation I: 1, 2
- thiazole component of thiamine diphosphate biosynthesis I: 1, 2
- aminopropanol phosphate biosynthesis II: 1, 0
- Transport, Golgi Apparatus: 1, 0
- L-lysine degradation VII: 1, 0
- superpathway of (Kdo)2-lipid A biosynthesis: 1, 0
- L-lysine biosynthesis I: 1, 0
- Teichoic acid biosynthesis: 1, 0
- superpathway of phospholipid biosynthesis I (bacteria): 1, 0
- ophiobolin F biosynthesis: 1, 0
- Quinone Biosynthesis: 1, 0

Biomass reaction GramNegativeBiomass: 0.0121667 DNA + 0.544167 Protein + 0.191167 mRNA + 0.00160004 CoA + 0.00160004 ACP + 0.00160004 NAD + 0.00160004 NADP + 0.00160004 K+ + 0.00160004 Mg + 0.00160004 fe3 + 0.00160004 Ca2+ + 0.00160004 Cl- + 0.00160004 Co2+ + 0.00160004 Cu2+ + 0.00160004 FAD + 0.00160004 Fe2+ + 0.00160004 Mn2+ + 0.00160004 Sulfate + 0.00160004 Zn2+ + 0.00160004 Pyridoxal phosphate + 0.00160004 Riboflavin + 0.00160004 S-Adenosyl-L-methionine + 0.00160004 10-Formyltetrahydrofolate + 0.00160004 Tetrahydrofolate + 0.00160004 5-Methyltetrahydrofolate + 0.00160004 GSH + 0.00160004 Heme + 0.00160004 Siroheme + 0.00160004 Spermidine + 0.00160004 Putrescine + 0.00160004 TPP + 0.00160004 Ubiquinone-8 + 0.00160004 2-Demethylmenaquinone 8 + 0.00160004 Menaquinone 8 + 0.00160004 Calomide + 0.0248035 Stearoylcardiolipin (B. subtilis) + 0.0248035 Phosphatidylglycerol dioctadecanoyl + 0.0248035 phosphatidylethanolamine dioctadecanoyl + 0.0320793 Lauroyl-KDO2-lipid IV(A) + 0.0320793 Bactoprenyl diphosphate + 0.0320793 Peptidoglycan polymer (n subunits) + 40 ATP + 40 H2O => 0.00160004 apo-ACP + 39.9984 Phosphate + 0.00160004 Dimethylbenzimidazole + 0.00160004 Cobinamide + 0.0320793 Peptidoglycan polymer (n-1 subunits) + 40 ADP + 40 H+ + Biomass